One subsystem of Treponema_bryantii_NK4A124_[TrebryNK4A124_FD]-draft (thh32/MiMiC2), a genome-scale metabolic model of Treponema bryantii NK4A124: 3 reactions and 1 gene.

1. L-Glutamate:ammonia ligase (ADP-forming), EC 6.3.1.2
   ATP + L-Glutamate + NH3 -> H+ + ADP + Phosphate + L-Glutamine  (cytosol)
   Genes: scaffold00010_19070_20245
   KEGG R00253; MetaNetX MNXR100024

2. glutamine synthetase, putative, EC 6.3.1.2
   ATP + NH3 + Undecaprenyl-diphospho-N-acetylmuramoyl-(N-acetylglucosamine)-L-alanyl-D-glutamyl-L-lysyl-D-alanyl-D-alanine -> H+ + ADP + Phosphate + Undecaprenyl-diphospho-N-acetylmuramoyl-(N-acetylglucosamine)-L-alanyl-D-glutaminyl-L-lysyl-D-alanyl-D-alanine  (cytosol)
   Genes: scaffold00010_19070_20245

3. glutamine synthetase, putative, EC 6.3.1.2
   ATP + NH3 + Undecaprenyl-diphospho-N-acetylmuramoyl--N-acetylglucosamine-L-ala-D-glu-meso-2-6-diaminopimeloyl-D-ala-D-ala -> H+ + ADP + Phosphate + Undecaprenyl-diphospho-N-acetylmuramoyl-(N-acetylglucosamine)-L-alanyl-D-glutaminyl-meso-2,6-diaminopimeloyl-D-alanyl-D-alanine  (cytosol)
   Genes: scaffold00010_19070_20245

Subsystem: ammonia assimilation cycle II